Thiamine metabolism - Citrobacter sp. LUTT5
KEGG pathway citr00730
Organism: Citrobacter sp. LUTT5 (Prokaryotes > Bacteria > Enterobacteria > Citrobacter)
The steps and any description are KEGG's general ones. This genome's genes are matched to them by orthology.
Only part of this genome's gene assignments is listed here.
Class: Metabolism > Metabolism of cofactors and vitamins

Thiamine biosynthesis, prokaryotes, AIR (+ DXP/tyrosine) => TMP/TPP (module M00127, complete in this genome):
1. Sulfur-carrier protein => Adenylyl-[sulfur-carrier protein]. Sulfur-carrier protein + ATP <=> Adenylyl-[sulfur-carrier protein] + Diphosphate (R07459, EC 2.7.7.73). Catalysed by sulfur carrier protein ThiS adenylyltransferase: moeB (GUC46_22560).
2. Adenylyl-[sulfur-carrier protein] => Thiocarboxy-[sulfur-carrier protein]. [Enzyme]-S-sulfanylcysteine + Adenylyl-[sulfur-carrier protein] + Reduced acceptor <=> AMP + Thiocarboxy-[sulfur-carrier protein] + [Enzyme]-cysteine + Acceptor (R07461, EC 2.8.1.4). Catalysed by tRNA uracil 4-sulfurtransferase: thiI (GUC46_17740).
3. New starting compound: L-Tyrosine => Iminoglycine. L-Tyrosine + S-Adenosyl-L-methionine + Reduced acceptor <=> Iminoglycine + 4-Cresol + 5'-Deoxyadenosine + L-Methionine + Acceptor (R10246, EC 4.1.99.19). Catalysed by 2-iminoacetate synthase: thiH (GUC46_22575).
4. 1-Deoxy-D-xylulose 5-phosphate + Iminoglycine + Thiocarboxy-[sulfur-carrier protein] => 2-[(2R,5Z)-2-Carboxy-4-methylthiazol-5(2H)-ylidene]ethyl phosphate. Reaction R10247.
5. 2-[(2R,5Z)-2-Carboxy-4-methylthiazol-5(2H)-ylidene]ethyl phosphate => 2-(2-Carboxy-4-methylthiazol-5-yl)ethyl phosphate. Reaction R09977.
6. New starting compound: Aminoimidazole ribotide => 4-Amino-2-methyl-5-(phosphooxymethyl)pyrimidine. Aminoimidazole ribotide + S-Adenosyl-L-methionine <=> 4-Amino-2-methyl-5-(phosphooxymethyl)pyrimidine + 5'-Deoxyadenosine + L-Methionine + Formate + CO (R03472, EC 4.1.99.17). Catalysed by phosphomethylpyrimidine synthase: thiC (GUC46_22550).
7. 4-Amino-2-methyl-5-(phosphooxymethyl)pyrimidine => 4-Amino-5-hydroxymethyl-2-methylpyrimidine diphosphate. ATP + 4-Amino-2-methyl-5-(phosphooxymethyl)pyrimidine <=> ADP + 4-Amino-5-hydroxymethyl-2-methylpyrimidine diphosphate (R04509, EC 2.7.4.7). Catalysed by hydroxymethylpyrimidine/phosphomethylpyrimidine kinase: thiD (GUC46_08475).
8. 4-Amino-5-hydroxymethyl-2-methylpyrimidine diphosphate + 2-(2-Carboxy-4-methylthiazol-5-yl)ethyl phosphate => Thiamin monophosphate. 4-Amino-5-hydroxymethyl-2-methylpyrimidine diphosphate + 2-(2-Carboxy-4-methylthiazol-5-yl)ethyl phosphate <=> Thiamin monophosphate + Diphosphate + CO2 (R10712, EC 2.5.1.3). Catalysed by thiamine-phosphate pyrophosphorylase: thiE (GUC46_22555).
9. Thiamin monophosphate => Thiamin diphosphate. ATP + Thiamin monophosphate <=> ADP + Thiamin diphosphate (R00617, EC 2.7.4.16). Catalysed by thiamine-monophosphate kinase: thiL (GUC46_17770).

Thiamine salvage pathway, HMP/HET => TMP (module M00899, complete in this genome):
1. 5-(2-Hydroxyethyl)-4-methylthiazole => 4-Methyl-5-(2-phosphooxyethyl)thiazole. ATP + 5-(2-Hydroxyethyl)-4-methylthiazole <=> ADP + 4-Methyl-5-(2-phosphooxyethyl)thiazole (R04448, EC 2.7.1.50). Catalysed by hydroxyethylthiazole kinase: thiM (GUC46_08470).
2. New starting compound: 4-Amino-5-hydroxymethyl-2-methylpyrimidine => 4-Amino-2-methyl-5-(phosphooxymethyl)pyrimidine. ATP + 4-Amino-5-hydroxymethyl-2-methylpyrimidine <=> ADP + 4-Amino-2-methyl-5-(phosphooxymethyl)pyrimidine (R03471, EC 2.7.1.49). Catalysed by hydroxymethylpyrimidine/phosphomethylpyrimidine kinase: thiD.
3. 4-Amino-2-methyl-5-(phosphooxymethyl)pyrimidine => 4-Amino-5-hydroxymethyl-2-methylpyrimidine diphosphate. Reaction R04509 (thiD), as in step 7 of module M00127.
4. 4-Amino-5-hydroxymethyl-2-methylpyrimidine diphosphate + 4-Methyl-5-(2-phosphooxyethyl)thiazole => Thiamin monophosphate. 4-Amino-5-hydroxymethyl-2-methylpyrimidine diphosphate + 4-Methyl-5-(2-phosphooxyethyl)thiazole <=> Diphosphate + Thiamin monophosphate (R03223, EC 2.5.1.3). Catalysed by thiamine-phosphate pyrophosphorylase: thiE.

Further reactions:
* Thiamin monophosphate => Thiamine. Thiamin monophosphate + H2O <=> Thiamine + Orthophosphate (R02135, EC 3.1.3.1, 3.1.3.100). Catalysed by alkaline phosphatase: phoA (GUC46_17970); ribosome biogenesis GTPase / thiamine phosphate phosphatase: rsgA (GUC46_21580).
* Thiamin diphosphate => Thiamin monophosphate. Thiamin diphosphate + H2O <=> Thiamin monophosphate + Orthophosphate (R00615, EC 3.6.1.-). Catalysed by ribosome biogenesis GTPase / thiamine phosphate phosphatase: rsgA.
* Thiamine => Thiamin monophosphate. ATP + Thiamine <=> ADP + Thiamin monophosphate (R02134, EC 2.7.1.89). Catalysed by thiamine kinase: thiK (GUC46_14365).

Modules complete in this genome:
* Thiamine biosynthesis, prokaryotes, AIR (+ DXP/tyrosine) => TMP/TPP (M00127)
* Thiamine salvage pathway, HMP/HET => TMP (M00899)
